Thiamine metabolism in Firmicutes bacterium CAG:102 (metagenomic species pangenome msp_0258)
Subsystem of Gut microbiome atlas model msp_0258, a genome-scale metabolic model of Firmicutes bacterium CAG:102 (metagenomic species pangenome msp_0258). It holds 11 reactions.
The model file names no subsystems; reactions are grouped by the subsystem or pathway that their identifiers have in BiGG, VMH, KEGG or MetaCyc, so a group may be only a fragment of its pathway.

1. 1-Deoxy-D-xylulose-5-phosphate pyruvate-lyase (carboxylating), EC 2.2.1.7
   Pyruvate + H+ + Glyceraldehyde3-phosphate => CO2 + 1-deoxy-D-xylulose5-phosphate  (cytosol)

2. L-cysteine:[ThiI] sulfurtransferase, EC 2.8.1.7
   L-Cysteine + C15811 <=> L-Alanine + C15812  (cytosol)

3. Thiamin diphosphate phosphohydrolase, EC 3.6.1.15
   H2O + TPP => Phosphate + H+ + Thiamine phosphate  (cytosol)

4. thiamin phosphatase, extracellular, EC 3.1.3.-, 3.1.3.2
   H2O + Thiamine phosphate => Phosphate + H+ + Thiamin  (cytosol)

5. ATP:thiamin pyrophosphotransferase, EC 2.7.6.2
   ATP + Thiamin => AMP + TPP  (cytosol)

6. ATP:thiamin pyrophosphotransferase, EC 2.7.4.15, 2.7.6.2
   ATP + TPP <=> ADP + Thiamin triphosphate  (cytosol)

7. Thiamin hydrolase, EC 3.5.99.2
   H2O + Thiamin => H+ + Toxopyrimidine + 4-Methyl-5--2-hydroxyethyl-thiazole  (cytosol)

8. ATP:4-amino-5-hydroxymethyl-2-methylpyrimidine 5-phosphotransferase, EC 2.7.1.49
   ATP + Toxopyrimidine => ADP + 4-Amino-5-phosphomethyl-2-methylpyrimidine  (cytosol)

9. ATP:4-amino-2-methyl-5-phosphomethylpyrimidine phosphotransferase, EC 2.7.4.7
   ATP + 4-Amino-5-phosphomethyl-2-methylpyrimidine <=> ADP + 4-Amino-2-methyl-5-diphosphomethylpyrimidine  (cytosol)

10. 2-Methyl-4-amino-5-hydroxymethylpyrimidine-diphosphate:4-methyl-5-, EC 2.5.1.3
   H+ + 4-Methyl-5--2-phosphoethyl-thiazole + 4-Amino-2-methyl-5-diphosphomethylpyrimidine <=> PPi + Thiamine phosphate  (cytosol)

11. ATP:4-methyl-5-(2-hydroxyethyl)-thiazole 2-phosphotransferase, EC 2.7.1.50
   ATP + 4-Methyl-5--2-hydroxyethyl-thiazole => ADP + 4-Methyl-5--2-phosphoethyl-thiazole  (cytosol)